One subsystem of AGORA 1.03 Fusobacterium periodonticum 1_1_41FAA, a genome-scale metabolic model of Fusobacterium periodonticum 1_1_41FAA: 32 reactions and 22 genes.

1. Cobinamide adenyltransferase, EC 2.5.1.17
   ATP + Cobinamide + proton <-> Adenosyl cobinamide + triphosphate(5-)  (cytosol)
   Genes: 469621.3.peg.1008 or 469621.3.peg.2010 or 469621.3.peg.25

2. Adenosyl cobinamide kinase, EC 2.7.1.156
   Adenosyl cobinamide + ATP -> Adenosyl cobinamide phosphate + ADP + proton  (cytosol)
   Genes: 469621.3.peg.2337

3. Adenosyl cobinamide phosphate guanyltransferase, EC 2.7.7.62
   Adenosyl cobinamide phosphate + GTP + proton -> Adenosine-GDP-cobinamide + Diphosphate  (cytosol)
   Genes: 469621.3.peg.2337

4. Adenosylcobalamin 5-phosphate synthase, EC 2.7.8.26
   Adenosine-GDP-cobinamide + N1-(alpha-D-ribosyl)-5,6-dimethylbenzimidazole -> Adenosylcobalamin + GMP + proton  (cytosol)
   Genes: 469621.3.peg.2336

5. cob(I)alamin adenosyltransferase, EC 2.5.1.17
   ATP + Cob(I)alamin + proton <-> Adenosylcobalamin + triphosphate(5-)  (cytosol)
   Genes: 469621.3.peg.1008 or 469621.3.peg.2010 or 469621.3.peg.25

6. Adenosyl cobinamide kinase (GTP)
   Adenosyl cobinamide + GTP -> Adenosyl cobinamide phosphate + GDP + proton  (cytosol)
   Genes: 469621.3.peg.2337

7. precorrin-3B C17-methyltransferase, EC 2.1.1.131
   S-Adenosyl-L-methionine + Precorrin 3B -> S-Adenosyl-L-homocysteine + 3 proton + Precorrin 4  (cytosol)
   Genes: 469621.3.peg.756

8. precorrin-4 C11-methyltransferase, EC 2.1.1.133
   S-Adenosyl-L-methionine + Precorrin 4 -> S-Adenosyl-L-homocysteine + proton + Precorrin 5  (cytosol)
   Genes: 469621.3.peg.744

9. precorrin-6A reductase, EC 1.3.1.54
   proton + Nicotinamide adenine dinucleotide phosphate - reduced + Precorrin 6A -> Nicotinamide adenine dinucleotide phosphate + Precorrin 6B  (cytosol)
   Genes: 469621.3.peg.757

10. precorrin-6Y C5,15-methyltransferase (decarboxylating), EC 2.1.1.132
   2 S-Adenosyl-L-methionine + Precorrin 6B -> 2 S-Adenosyl-L-homocysteine + carbon dioxide + 2 proton + Precorrin 8  (cytosol)
   Genes: 469621.3.peg.735 and 469621.3.peg.737

11. precorrin-8X methylmutase, EC 5.4.99.61
   proton + Precorrin 8 -> Hydrogenobyrinate  (cytosol)
   Genes: 469621.3.peg.728

12. Hydrogenobyrinate  <=> Hydrogenobyrinate a,c diamide
   2 ATP + 2 L-glutamine + Water + Hydrogenobyrinate -> 2 ADP + 2 L-glutamate(1-) + proton + Hydrogenobyrinate a,c diamide + Diphosphate  (cytosol)
   Genes: 469621.3.peg.726

13. alpha-ribazole 5-phosphate phosphatase, EC 3.1.3.73
   N1-(5-Phospho-alpha-D-ribosyl)-5,6-dimethylbenzimidazole + Water -> hydrogenphosphate + N1-(alpha-D-ribosyl)-5,6-dimethylbenzimidazole  (cytosol)
   Genes: 469621.3.peg.2335

14. threonine-phosphate decarboxylase
   proton + L-Threonine O-3-phosphate -> D-1-Aminopropan-2-ol O-phosphate + carbon dioxide  (cytosol)
   Genes: 469621.3.peg.725

15. adenosylcobinamide-phosphate synthase, EC 6.3.1.10
   adenosyl-cobyric acid + D-1-Aminopropan-2-ol O-phosphate + ATP -> Adenosyl cobinamide phosphate + ADP + proton + hydrogenphosphate  (cytosol)
   Genes: 469621.3.peg.641

16. uroporphyrinogen methyltransferase, EC 2.1.1.107
   2 S-Adenosyl-L-methionine + Uroporphyrinogen III -> 2 S-Adenosyl-L-homocysteine + dihydrosirohydrochlorin + proton  (cytosol)
   Genes: 469621.3.peg.985

17. precorrin-2 C20-methyltransferase, EC 2.1.1.130
   S-Adenosyl-L-methionine + dihydrosirohydrochlorin -> S-Adenosyl-L-homocysteine + proton + Precorrin 3 A  (cytosol)
   Genes: 469621.3.peg.742

18. sirohydrochlorin dehydrogenase (NAD), EC 1.3.1.76
   dihydrosirohydrochlorin + Nicotinamide adenine dinucleotide -> proton + Nicotinamide adenine dinucleotide - reduced + sirohydrochlorin  (cytosol)
   Genes: 469621.3.peg.695 or 469621.3.peg.985

19. sirohydrochlorin cobaltochelatase, irreversible
   Co2+ + sirohydrochlorin -> cobalt-precorrin 2 + proton  (cytosol)
   Genes: 469621.3.peg.610

20. precorrin-2 C20-methyltransferase, EC 2.1.1.151
   S-Adenosyl-L-methionine + cobalt-precorrin 2 -> S-Adenosyl-L-homocysteine + cobalt-precorrin 3 + proton  (cytosol)
   Genes: 469621.3.peg.742

21. precorrin-3B C17-methyltransferase, EC 2.1.1.131
   S-Adenosyl-L-methionine + cobalt-precorrin 3 -> S-Adenosyl-L-homocysteine + cobalt-precorrin 4  (cytosol)
   Genes: 469621.3.peg.756

22. precorrin-4 C11-methyltransferase, EC 2.1.1.133
   S-Adenosyl-L-methionine + cobalt-precorrin 4 -> S-Adenosyl-L-homocysteine + cobalt-precorrin 5 + proton  (cytosol)
   Genes: 469621.3.peg.744

23. precorrin-5 C1-methyltransferase, EC 2.1.1.-
   S-Adenosyl-L-methionine + cobalt-precorrin 5 + Water -> acetaldehyde + S-Adenosyl-L-homocysteine + cobalt-precorrin 6 + proton  (cytosol)
   Genes: 469621.3.peg.734

24. precorrin-6A reductase, EC 1.3.1.54
   cobalt-precorrin 6 + proton + Nicotinamide adenine dinucleotide phosphate - reduced -> cobalt-dihydro-precorrin 6 + Nicotinamide adenine dinucleotide phosphate  (cytosol)
   Genes: 469621.3.peg.757

25. precorrin-6Y C5,15-methyltransferase (decarboxylating), EC 2.1.1.132
   2 S-Adenosyl-L-methionine + cobalt-dihydro-precorrin 6 -> 2 S-Adenosyl-L-homocysteine + carbon dioxide + cobalt-precorrin 8 + proton  (cytosol)
   Genes: 469621.3.peg.735

26. precorrin-8X methylmutase, EC 5.4.99.60
   cobalt-precorrin 8 <-> Cobyrinate  (cytosol)
   Genes: 469621.3.peg.728

27. Cob(II)yrinate a,c-diamide synthase (glutamine-hydrolysing)
   2 ATP + Cobyrinate + 2 L-glutamine + Water -> 2 ADP + Cob(II)yrinate a,c diamide + 2 L-glutamate(1-) + proton + Diphosphate  (cytosol)
   Genes: 469621.3.peg.726

28. cob(II)yrinic acid a,c-diamide reductase
   2 Cob(II)yrinate a,c diamide + Nicotinamide adenine dinucleotide - reduced -> 2 Cob(I)yrinate a,c diamide + proton + Nicotinamide adenine dinucleotide  (cytosol)
   Genes: 469621.3.peg.726

29. cob(I)yrinic acid a,c-diamide adenosyltransferase, EC 2.5.1.17
   ATP + Cob(I)yrinate a,c diamide + proton -> Adenosyl cobyrinate diamide + triphosphate(5-)  (cytosol)
   Genes: 469621.3.peg.1008 or 469621.3.peg.2010 or 469621.3.peg.25

30. adenosylcobyric acid synthase (glutamine-hydrolysing), EC 6.3.5.10
   Adenosyl cobyrinate diamide + 4 ATP + 4 L-glutamine + 4 Water -> adenosyl-cobyric acid + 4 ADP + 4 L-glutamate(1-) + 4 proton + 4 hydrogenphosphate  (cytosol)
   Genes: 469621.3.peg.1695 or 469621.3.peg.639

31. adenosylcobinamide-phosphate synthase, EC 6.3.1.10
   adenosyl-cobyric acid + 1-Aminopropan-2-ol + ATP -> Adenosyl cobinamide + ADP + proton + hydrogenphosphate  (cytosol)
   Genes: 469621.3.peg.641

32. sirohydrochlorin ferrochelatase, EC 4.99.1.4
   Fe2+ + sirohydrochlorin -> 3 proton + Siroheme  (cytosol)
   Genes: 469621.3.peg.695

Genes: 469621.3.peg.2337, 469621.3.peg.641, 469621.3.peg.1695, 469621.3.peg.639, 469621.3.peg.2336, 469621.3.peg.1008, 469621.3.peg.2010, 469621.3.peg.25, 469621.3.peg.742, 469621.3.peg.756, 469621.3.peg.744, 469621.3.peg.734, 469621.3.peg.735, 469621.3.peg.757, 469621.3.peg.728, 469621.3.peg.726, 469621.3.peg.737, 469621.3.peg.2335, 469621.3.peg.610, 469621.3.peg.695, 469621.3.peg.985, 469621.3.peg.725

Subsystem: Vitamin B12 metabolism